Citric Acid Cycle in Lachnobacterium bovis DSM 14045
Subsystem of EMBL GEMs Lachnobacterium bovis DSM 14045, a genome-scale metabolic model of Lachnobacterium bovis DSM 14045. It holds 7 reactions and 6 genes.
The model file names no subsystems; reactions are grouped by the subsystem or pathway that their identifiers have in BiGG, VMH, KEGG or MetaCyc, so a group may be only a fragment of its pathway.

1. Fumarase (FUM), EC 4.2.1.2
   Fumarate + H2O <-> L-Malate  (cytosol)
   Genes: WP_074719075.1

2. Malate dehydrogenase (MDH), EC 1.1.1.37
   L-Malate + NAD+ <-> H+ + NADH + Oxaloacetate  (cytosol)
   Genes: WP_074719174.1

3. Citrate synthase (CS), EC 2.3.3.3
   Acetyl-CoA + H2O + Oxaloacetate -> Citrate + CoA + H+  (cytosol)
   Genes: WP_074715242.1 or WP_074715324.1

4. Aconitase (ACONT), EC 4.2.1.3
   Citrate <-> Isocitrate  (cytosol)
   Genes: WP_074718886.1

5. Aconitase (half-reaction B, Isocitrate hydro-lyase) (ACONTb), EC 4.2.1.3
   Cis-Aconitate + H2O <-> Isocitrate  (cytosol)
   Genes: WP_074718886.1

6. Isocitrate dehydrogenase (NADP) (ICDHyr), EC 1.1.1.42
   Isocitrate + NADP+ <-> 2-Oxoglutarate + CO2 + NADPH  (cytosol)
   Genes: WP_074715319.1

7. Aconitase (half-reaction A, Citrate hydro-lyase) (ACONTa), EC 4.2.1.3
   Citrate <-> Cis-Aconitate + H2O  (cytosol)
   Genes: WP_074718886.1